Thiamine metabolism in Lactobacillus plantarum IPLA88
Subsystem of AGORA2 Lactobacillus plantarum IPLA88, a genome-scale metabolic model of Lactobacillus plantarum IPLA88, version 2.01. It holds 11 reactions and 16 genes.
Reactions are grouped by the subsystem they have in other AGORA2 strains.

- 5-amino-1-(5-phospho-D-ribosyl)imidazole + H2O => 4-Amino-5-hydroxymethyl-2-methylpyrimidine + glycolaldehyde + 0.5 O2 + phosphate in the cytoplasm. 4-amino-5-hydroxymethyl-2-methylpyrimidine synthetase, no gene assigned.
- 4-Amino-5-hydroxymethyl-2-methylpyrimidine + ATP => 4-Amino-2-methyl-5-phosphomethylpyrimidine + ADP + H+ in the cytoplasm. hydroxymethylpyrimidine kinase (ATP) (EC 2.7.1.49), encoded by L103_RS08680.
- 4-Amino-2-methyl-5-phosphomethylpyrimidine + ATP => 2-Methyl-4-amino-5-hydroxymethylpyrimidine diphosphate + ADP in the cytoplasm. phosphomethylpyrimidine kinase (EC 2.7.4.7), encoded by 1328309.5.1771_18.peg.
- 2-Methyl-4-amino-5-hydroxymethylpyrimidine diphosphate + 4-Methyl-5-(2-phosphoethyl)-thiazole + H+ => Diphosphate + Thiamin monophosphate in the cytoplasm. thiamine-phosphate diphosphorylase (EC 2.5.1.3), encoded by L103_RS08685.
- ATP + Thiamin monophosphate => ADP + Thiamine diphosphate in the cytoplasm. thiamine-phosphate kinase (EC 2.7.4.16), encoded by C7M33_RS13640 [WP_003644360.1] or L103_RS11855.
- 2-Methyl-4-amino-5-hydroxymethylpyrimidine diphosphate + 4-Methyl-5-[2-(phosphonooxy)ethyl]-1,3-thiazole-2-carboxylate + 2 H+ <=> CO2 + Diphosphate + Thiamin monophosphate in the cytoplasm. Thiamine-phosphate diphosphorylase, encoded by 1328309.5.1772_5.peg.
- Adenylyl-[ThiS protein] + S-sulfanylcysteine-[IscS protein] + NADPH <=> AMP + HS-[IscS protein] + NADP+ + Thiocarboxy-[ThiS protein] in the cytoplasm. tRNA uracil 4-sulfurtransferase, encoded by 1328309.5.2639_21.peg.
- ATP + L-cysteine + 1-deoxy-D-xylulose 5-phosphate + L-tyrosine => 4-Hydroxy-benzyl alcohol + 4-Methyl-5-(2-phosphoethyl)-thiazole + L-alanine + AMP + CO2 + H2O + H+ + Diphosphate in the cytoplasm. thiazole phosphate synthesis, encoded by (C7M33_RS00535 [WP_003640843.1] or L103_RS12810 or L103_RS06880) and unknown genes and L103_RS12080 and unknown genes.
- ATP + Thiamin => AMP + H+ + Thiamine diphosphate in the cytoplasm. Thiamin Pyrophosphokinase (Ec 2.7.6.2), encoded by L103_RS05675.
- H2O + Thiamin => 4-Amino-5-hydroxymethyl-2-methylpyrimidine + 4-Methyl-5-(2-hydroxyethyl)-thiazole + H+ in the cytoplasm. thiaminase (EC 3.5.99.2), encoded by L103_RS03040 or C7M33_RS07290 [WP_003641817.1].
- 4-Methyl-5-(2-hydroxyethyl)-thiazole + ATP => 4-Methyl-5-(2-phosphoethyl)-thiazole + ADP + H+ in the cytoplasm. hydroxyethylthiazole kinase (EC 2.7.1.50), encoded by WP_016511528.1 or L103_RS08675.